Streptomycin biosynthesis in [Mycoplasma] sp. CAG:776 (metagenomic species pangenome msp_1221)
Subsystem of Gut microbiome atlas model msp_1221, a genome-scale metabolic model of [Mycoplasma] sp. CAG:776 (metagenomic species pangenome msp_1221). It holds 3 reactions.
The model file names no subsystems; reactions are grouped by the subsystem or pathway that their identifiers have in BiGG, VMH, KEGG or MetaCyc, so a group may be only a fragment of its pathway.

1. myo-Inositol:NAD+ 2-oxidoreductase (rxn00879), EC 1.1.1.18
   NADH + H+ + 2-Inosose => NAD + L-Inositol  (cytosol)

2. dTDPglucose 4,6-hydro-lyase (rxn01997), EC 4.2.1.46
   dTDPglucose => H2O + dTDP-4-oxo-6-deoxy-D-glucose  (cytosol)

3. dTDP-4-dehydro-6-deoxy-D-glucose 3,5-epimerase (rxn02000), EC 5.1.3.13
   dTDP-4-oxo-6-deoxy-D-glucose <=> dTDP-4-oxo-L-rhamnose  (cytosol)